Bordetella pertussis Tohama I SEED model (ModelSEED/ProjectNotebooks): Reactions with no subsystem (part 4 of 4)
Organism: Bordetella pertussis Tohama I
698 reactions and 420 genes.

532. butanoate transport in via proton symport
   H+ [extracellular] + Butyrate [extracellular] ⇌ H+ [cytosol] + Butyrate [cytosol]
   Genes: peg.186 or peg.350 or peg.372

533. molybdate transport via ABC system, EC 3.6.3.29, 3.A.1.8.-
   H2O [cytosol] + ATP [cytosol] + Molybdate [extracellular] → ADP [cytosol] + Phosphate [cytosol] + H+ [cytosol] + Molybdate [cytosol]
   Genes: (peg.2735 and peg.2736 and peg.2737) or peg.2745

534. Glutathione:hydrogen-peroxide oxidoreductase, EC 1.11.1.9
   H2O2 + 2 GSH → 2 H2O + Oxidized glutathione  (cytosol)
   Genes: peg.1146

535. glutathione:NADP+ oxidoreductase, EC 1.8.1.7
   NADP + 2 GSH ⇌ NADPH + H+ + Oxidized glutathione  (cytosol)
   Genes: peg.1850

536. (S)-3-Hydroxyhexadecanoyl-CoA:NAD+ oxidoreductase, EC 1.1.1.35
   NAD + (S)-3-Hydroxyhexadecanoyl-CoA ⇌ NADH + H+ + 3-Oxopalmitoyl-CoA  (cytosol)
   Genes: peg.1780 or peg.3762 or peg.585

537. Zinc-ABC transport, EC 3.A.1.15.-, 7.2.2.s
   H2O [cytosol] + ATP [cytosol] + Zn2+ [extracellular] → ADP [cytosol] + Phosphate [cytosol] + Zn2+ [cytosol] + H+ [cytosol]
   Genes: peg.2723 and peg.2724 and peg.2725

538. (R,R)-Tartrate carboxy-lyase, EC 4.1.1.73
   H+ + Tartrate → CO2 + Glycerate  (cytosol)
   Genes: peg.2003

539. (R)-Glycerate:NADP+ oxidoreductase, EC 1.1.1.60
   NADP + Glycerate ⇌ NADPH + H+ + Tartronate semialdehyde  (cytosol)
   Genes: peg.2697

540. anteisoheptadecanoyl-lipoteichoic acid synthesis (n=24), unlinked, D-alanine substituted
   24 ATP + 24 D-Alanine + Anteisoheptadecanoyllipoteichoic acid (n=24), linked, unsubstituted → 24 PPi + 24 AMP + Anteisoheptadecanoyllipoteichoic acid (n=24), linked, D-alanine substituted  (cytosol)
   Genes: peg.2639

541. sn-Glycerol ABC transport, EC 3.6.3.20, 7.6.2.j
   H2O [cytosol] + ATP [cytosol] + Glycerol-3-phosphate [extracellular] → ADP [cytosol] + Phosphate [cytosol] + H+ [cytosol] + Glycerol-3-phosphate [cytosol]
   Genes: peg.103 or (peg.1127 and peg.1128 and peg.1129 and peg.1130) or peg.1601 or (peg.2331 and peg.3687)

542. ATP:nicotinamide-nucleotide adenylyltransferase, EC 2.7.7.1
   ATP + Nicotinamide ribonucleotide ⇌ NAD + PPi  (cytosol)
   Genes: peg.2023

543. (S)-Ureidoglycolate:NADP+ oxidoreductase, EC 1.1.1.154
   NADP + Ureidoglycolate ⇌ NADPH + H+ + Oxalurate  (cytosol)
   Genes: peg.2222

544. (S)-Ureidoglycolate:NAD+ oxidoreductase, EC 1.1.1.154
   NAD + Ureidoglycolate ⇌ NADH + H+ + Oxalurate  (cytosol)
   Genes: peg.2222

545. potassium transport out via proton antiport, EC 2.A.37.-.-
   H+ [extracellular] + K+ [cytosol] ⇌ H+ [cytosol] + K+ [extracellular]
   Genes: peg.499 and peg.500

546. (S)-Hydroxyoctanoyl-CoA:NAD+ oxidoreductase, EC 1.1.1.35
   NAD + (S)-Hydroxyoctanoyl-CoA ⇌ NADH + H+ + 3-Oxooctanoyl-CoA  (cytosol)
   Genes: peg.1780 or peg.3762 or peg.585

547. FACOAL150(anteiso), EC 6.2.1.3
   ATP + CoA + H+ + fa4 → PPi + AMP + fa4coa  (cytosol)
   Genes: peg.2483 or peg.283 or peg.2865 or peg.3482 or peg.460 or peg.544 or peg.674 or peg.811 or peg.958

548. (S)-3-hydroxyacyl-CoA:NAD+ oxidoreductase, EC 1.1.1.35
   NAD + (3S)-3-Hydroxyadipyl-CoA ⇌ NADH + H+ + 3-Oxoadipyl-CoA  (cytosol)
   Genes: peg.1780 or peg.3762 or peg.585

549. 4-Aminobutyraldehyde:NAD+ oxidoreductase, EC 1.2.1.3
   H2O + NADP + 4-Aminobutanal ⇌ NADPH + 2 H+ + GABA  (cytosol)
   Genes: peg.1883 or peg.2015 or peg.3612

550. 4-aminobutanal:NAD+ 1-oxidoreductase, EC 1.2.1.3
   H2O + NAD + 4-Aminobutanal ⇌ NADH + 2 H+ + GABA  (cytosol)
   Genes: peg.1883 or peg.2015 or peg.3612

551. (S)-3-Hydroxydodecanoyl-CoA:NAD+ oxidoreductase, EC 1.1.1.35
   NAD + (S)-3-Hydroxydodecanoyl-CoA ⇌ NADH + H+ + 3-Oxododecanoyl-CoA  (cytosol)
   Genes: peg.1780 or peg.3762 or peg.585

552. Dipeptide transport via ABC system (cgly), EC 3.6.3.23, 3.A.1.5.-
   H2O [cytosol] + ATP [cytosol] + Cys-Gly [extracellular] → ADP [cytosol] + Phosphate [cytosol] + H+ [cytosol] + Cys-Gly [cytosol]
   Genes: peg.2006 and peg.2007

553. tartrate dehydrogenase, EC 1.1.1.93
   NAD + Tartrate ⇌ NADH + H+ + Oxaloglycolate  (cytosol)
   Genes: peg.2003

554. meso-Tartaric acid:NAD+ oxidoreductase, EC 1.1.1.93
   NAD + meso-Tartrate ⇌ NADH + H+ + Oxaloglycolate  (cytosol)
   Genes: peg.2003

555. palmitoyl-lipoteichoic acid synthesis (n=24), linked, N-acetylglucosamine substituted, EC 2.7.8.-
   24 UDP-N-acetylglucosamine + Palmitoyllipoteichoic acid (n=24), linked, unsubstituted ⇌ 24 UDP + Palmitoyllipoteichoic acid (n=24), linked, N-acetyl-D-glucosamine  (cytosol)
   Genes: peg.2788

556. myristoyl-lipoteichoic acid synthesis (n=24), linked, N-acetylglucosamine substituted, EC 2.7.8.-
   24 UDP-N-acetylglucosamine + Myristoyllipoteichoic acid (n=24), linked, unsubstituted ⇌ 24 UDP + Myristoyllipoteichoic acid (n=24), linked, N-acetyl-D-glucosamine  (cytosol)
   Genes: peg.2788

557. FACOAL150(ISO), EC 6.2.1.3
   ATP + CoA + H+ + fa3 → PPi + AMP + fa3coa  (cytosol)
   Genes: peg.2483 or peg.283 or peg.2865 or peg.3482 or peg.460 or peg.544 or peg.674 or peg.811 or peg.958

558. 4-oxalocrotonate tautomerase, EC 5.3.2.-
   2-Hydroxymuconate ⇌ 4-Oxalocrotonate  (cytosol)
   Genes: peg.471

559. anteisoheptadecanoyl-lipoteichoic acid synthesis (n=24), linked, N-acetylglucosamine substituted, EC 2.7.8.-
   24 UDP-N-acetylglucosamine + Anteisoheptadecanoyllipoteichoic acid (n=24), linked, unsubstituted ⇌ 24 UDP + Anteisoheptadecanoyllipoteichoic acid (n=24), linked, N-acetyl-D-glucosamine  (cytosol)
   Genes: peg.2788

560. trans,trans-Farnesyl-diphosphate:isopentenyl-diphosphate, EC 2.5.1.29
   Isopentenyldiphosphate + Farnesyldiphosphate → PPi + Geranylgeranyl diphosphate  (cytosol)
   Genes: peg.2472 or peg.650

561. Geranylgeranyl-diphosphate:geranylgeranyl-diphosphate, EC 2.5.1.32
   2 Geranylgeranyl diphosphate → PPi + Prephytoene diphosphate  (cytosol)
   Genes: peg.1070 and peg.1071

562. prephytoene diphosphate:geranylgeranyl-diphosphate, EC 2.5.1.32
   Prephytoene diphosphate → PPi + Phytoene  (cytosol)
   Genes: peg.1070 and peg.1071

563. prephytoene diphosphate:geranylgeranyl-diphosphate, EC 2.5.1.32
   Prephytoene diphosphate → PPi + 15-cis-Phytoene  (cytosol)
   Genes: peg.1070 and peg.1071

564. GGTT, EC 2.5.1.81
   Isopentenyldiphosphate + Geranylgeranyl diphosphate → PPi + pendp  (cytosol)
   Genes: peg.2472 or peg.650

565. PPTT, EC 2.5.1.33
   Isopentenyldiphosphate + pendp → PPi + all-trans-Hexaprenyl diphosphate  (cytosol)
   Genes: peg.2472 or peg.650

566. trans-hexaprenyltranstransferase, EC 2.5.1.30
   Isopentenyldiphosphate + all-trans-Hexaprenyl diphosphate → PPi + all-trans-Heptaprenyl diphosphate  (cytosol)
   Genes: peg.2472 or peg.650

567. rxn12008, EC 2.5.1.-
   Isopentenyldiphosphate + all-trans-Heptaprenyl diphosphate → PPi + Farnesylfarnesylgeraniol  (cytosol)
   Genes: peg.2472 or peg.650

568. adenylate kinase (Inorganic triphosphate), EC 2.7.4.3
   AMP + H+ + Triphosphate ⇌ ADP + PPi  (cytosol)
   Genes: peg.2446

569. Carbonic acid hydro-lyase, EC 4.2.1.1
   H+ + H2CO3 ⇌ H2O + CO2  (cytosol)
   Genes: peg.3021

570. 5'-nucleotidase (dUMP), EC 3.1.3.5
   H2O + dUMP → Phosphate + H+ + Deoxyuridine  (cytosol)
   Genes: peg.1511

571. Dipeptide transport via ABC system (ala-glu), EC 3.A.1.5.-
   H2O [cytosol] + ATP [cytosol] + ala-L-glu-L [extracellular] → ADP [cytosol] + Phosphate [cytosol] + H+ [cytosol] + ala-L-glu-L [cytosol]
   Genes: peg.2006 and peg.2007

572. Dipeptide transport via ABC system (gly-gln), EC 3.6.3.23, 3.A.1.5.-
   H2O [cytosol] + ATP [cytosol] + Gly-Gln [extracellular] → ADP [cytosol] + Phosphate [cytosol] + H+ [cytosol] + Gly-Gln [cytosol]
   Genes: peg.2006 and peg.2007

573. L-Methionine ABC transport, EC 3.6.3.22
   H2O [cytosol] + ATP [cytosol] + L-Methionine [extracellular] → ADP [cytosol] + Phosphate [cytosol] + L-Methionine [cytosol] + H+ [cytosol]
   Genes: peg.3030

574. isotetradecanoyl-lipoteichoic acid synthesis (n=24), linked, N-acetylglucosamine substituted, EC 2.7.8.-
   24 UDP-N-acetylglucosamine + Isotetradecanoyllipoteichoic acid (n=24), linked, unsubstituted ⇌ 24 UDP + Isotetradecanoyllipoteichoic acid (n=24), linked, N-acetyl-D-glucosamine  (cytosol)
   Genes: peg.2788

575. Dipeptide transport via ABC system (gly-asn), EC 3.A.1.5.-
   H2O [cytosol] + ATP [cytosol] + gly-asn-L [extracellular] → ADP [cytosol] + Phosphate [cytosol] + H+ [cytosol] + gly-asn-L [cytosol]
   Genes: peg.2006 and peg.2007

576. (S)-Hydroxydecanoyl-CoA:NAD+ oxidoreductase, EC 1.1.1.35
   NAD + (S)-Hydroxydecanoyl-CoA ⇌ NADH + H+ + 3-Oxodecanoyl-CoA  (cytosol)
   Genes: peg.1780 or peg.3762 or peg.585

577. FACOAL170(anteiso), EC 6.2.1.3
   ATP + CoA + H+ + fa12 → PPi + AMP + fa12coa  (cytosol)
   Genes: peg.2483 or peg.283 or peg.2865 or peg.3482 or peg.460 or peg.544 or peg.674 or peg.811 or peg.958

578. cadmium transport out via ABC system, EC 3.6.3.3, 3.6.3.46, 3.A.3.-.-
   H2O [cytosol] + ATP [cytosol] + Cd2+ [cytosol] → ADP [cytosol] + Phosphate [cytosol] + H+ [cytosol] + Cd2+ [extracellular]
   Genes: peg.2403 or peg.2521

579. GTP 7,8-8,9-dihydrolase, EC 3.5.4.16
   H2O + GTP → Formate + H+ + 7,8-Dihydroneopterin 3'-triphosphate  (cytosol)
   Genes: peg.2470

580. formate dehydrogenase (quinone-8: 2 protons), EC 1.2.2.1
   Formate [cytosol] + 3 H+ [cytosol] + Ubiquinone-8 [cytosol] → CO2 [cytosol] + 2 H+ [extracellular] + Ubiquinol-8 [cytosol]
   Genes: peg.1291

581. 2-Amino-4-hydroxy-6-(erythro-1,2,3-trihydroxypropyl), EC 3.1.3.1
   3 H2O + 7,8-Dihydroneopterin 3'-triphosphate → 3 Phosphate + 3 H+ + Dihydroneopterin  (cytosol)
   Genes: GAP FILLING

582. dihydoorotic acid dehydrogenase (quinone8), EC 1.3.3.1
   S-Dihydroorotate + Ubiquinone-8 → Orotate + Ubiquinol-8  (cytosol)
   Genes: peg.3038

583. L-methionine S-oxide transport via ABC system
   H2O [cytosol] + ATP [cytosol] + L-Methionine S-oxide [extracellular] → ADP [cytosol] + Phosphate [cytosol] + H+ [cytosol] + L-Methionine S-oxide [cytosol]
   Genes: peg.3030

584. succinate dehyrdogenase
   FADH2 + Ubiquinone-8 → FAD + Ubiquinol-8  (cytosol)
   Genes: peg.2070 and peg.2071 and peg.2072 and peg.2073

585. (S)-Hydroxyhexanoyl-CoA hydro-lyase, EC 4.2.1.17
   (S)-Hydroxyhexanoyl-CoA ⇌ H2O + (2E)-Hexenoyl-CoA  (cytosol)
   Genes: peg.1570 or peg.1591 or peg.1828 or peg.2251 or peg.24 or peg.263 or peg.2826 or peg.2892 or peg.2916 or peg.3414 or peg.3461 or peg.3499 or peg.360 or peg.546 or peg.552 or peg.585

586. acyl-CoA dehydrogenase (hexanoyl-CoA), EC 1.3.99.3
   NADH + H+ + (2E)-Hexenoyl-CoA → NAD + Hexanoyl-CoA  (cytosol)
   Genes: peg.2919 or peg.3484 or peg.3485 or peg.3764 or peg.568

587. NADPH:NAD+ oxidoreductase (B-specific), EC 1.6.1.1
   NAD + NADPH ⇌ NADH + NADP  (cytosol)
   Genes: peg.2554 and peg.3720

588. Propanoate:CoA ligase (ADP-forming), EC 6.2.1.13
   ATP + CoA + Propionate ⇌ ADP + Phosphate + Propionyl-CoA  (cytosol)
   Genes: (peg.2084 and peg.3671) or (peg.2114 and peg.3671)

589. Dipeptide transport via ABC system (gly-asp), EC 3.6.3.23
   H2O [cytosol] + ATP [cytosol] + gly-asp-L [extracellular] → ADP [cytosol] + Phosphate [cytosol] + H+ [cytosol] + gly-asp-L [cytosol]
   Genes: peg.2006 and peg.2007

590. Mercury (Hg+2) ABC transporter
   H2O [cytosol] + ATP [cytosol] + Hg2+ [cytosol] → ADP [cytosol] + Phosphate [cytosol] + H+ [cytosol] + Hg2+ [extracellular]
   Genes: peg.2403 or peg.2521

591. isoheptadecanoyl-lipoteichoic acid synthesis (n=24), linked, N-acetylglucosamine substituted, EC 2.7.8.-
   24 UDP-N-acetylglucosamine + Isoheptadecanoyllipoteichoic acid (n=24), linked, unsubstituted ⇌ 24 UDP + Isoheptadecanoyllipoteichoic acid (n=24), linked, N-acetyl-D-glucosamine  (cytosol)
   Genes: peg.2788

592. ATP:GTP 3'-pyrophosphotransferase, EC 2.7.6.5
   ATP + GTP ⇌ AMP + Guanosine 5'-triphosphate,3'-diphosphate  (cytosol)
   Genes: peg.1387 or peg.3170

593. NADPH:protein-disulfide oxidoreductase, EC 1.8.1.8
   NADP + Protein dithiol ⇌ NADPH + H+ + Protein disulfide  (cytosol)
   Genes: peg.3224

594. Undecaprenyl-diphospho-N-acetylmuramoyl-(N-acetylglucosamine)-, EC 6.3.1.2
   ATP + NH3 + Undecaprenyl-diphospho-N-acetylmuramoyl-(N-acetylglucosamine)-L-alanyl-D-glutamyl-L-lysyl-D-alanyl-D-alanine → ADP + Phosphate + H+ + Undecaprenyl-diphospho-N-acetylmuramoyl-(N-acetylglucosamine)-L-alanyl-D-glutaminyl-L-lysyl-D-alanyl-D-alanine  (cytosol)
   Genes: peg.1407

595. Dipeptide transport via ABC system (ala-gly), EC 3.6.3.23, 3.A.1.5.-
   H2O [cytosol] + ATP [cytosol] + L-alanylglycine [extracellular] → ADP [cytosol] + Phosphate [cytosol] + H+ [cytosol] + L-alanylglycine [cytosol]
   Genes: peg.2006 and peg.2007

596. (S)-Hydroxydecanoyl-CoA hydro-lyase, EC 4.2.1.17
   (S)-Hydroxydecanoyl-CoA ⇌ H2O + (2E)-Decenoyl-CoA  (cytosol)
   Genes: peg.1570 or peg.1591 or peg.1828 or peg.2251 or peg.24 or peg.263 or peg.2826 or peg.2892 or peg.2916 or peg.3414 or peg.3461 or peg.3499 or peg.360 or peg.546 or peg.552 or peg.585

597. acyl-CoA dehydrogenase (decanoyl-CoA), EC 1.3.99.3
   NADH + H+ + (2E)-Decenoyl-CoA → NAD + Decanoyl-CoA  (cytosol)
   Genes: peg.2919 or peg.3484 or peg.3485 or peg.3764 or peg.568

598. O-Phospho-4-hydroxy-L-threonine phospho-lyase (adding water), EC 4.2.3.1
   H2O + 4-(Phosphonooxy)-threonine → Phosphate + H+ + 4-Hydroxy-L-threonine  (cytosol)
   Genes: peg.2456 or peg.3672

599. Guanosine-3',5'-bis(diphosphate) 3'-pyrophosphohydrolase, EC 3.1.7.2
   H2O + Guanosine 3',5'-bis(diphosphate) → PPi + GDP  (cytosol)
   Genes: peg.1387

600. isoheptadecanoyl-lipoteichoic acid synthesis (n=24), unlinked, D-alanine substituted
   24 ATP + 24 D-Alanine + Isoheptadecanoyllipoteichoic acid (n=24), linked, unsubstituted → 24 PPi + 24 AMP + Isoheptadecanoyllipoteichoic acid (n=24), linked, D-alanine substituted  (cytosol)
   Genes: peg.2639

601. Cob(1)alamin transport via ABC system, EC 3.6.3.33
   H2O [cytosol] + ATP [cytosol] + Cbl [extracellular] → ADP [cytosol] + Phosphate [cytosol] + H+ [cytosol] + Cbl [cytosol]
   Genes: peg.2577 or (peg.3177 and peg.3178)

602. cytochrome oxidase bo3 (ubiquinol-8: 2.5 protons)
   0.5 O2 [cytosol] + 2.5 H+ [cytosol] + Ubiquinol-8 [cytosol] → H2O [cytosol] + 2.5 H+ [extracellular] + Ubiquinone-8 [cytosol]
   Genes: peg.2073 or (peg.222 and peg.223 and peg.225 and peg.226) or (peg.235 and peg.236) or (peg.2409 and peg.2410 and peg.2411) or (peg.2585 and peg.2586 and peg.2587 and peg.2588) or (peg.2845 and peg.2846)

603. cytochrome-c oxidase (H+/e- = 2), EC 1.9.3.1
   0.5 O2 [cytosol] + 6 H+ [cytosol] + 2 Cytochrome c2+ [cytosol] ⇌ H2O [cytosol] + 4 H+ [extracellular] + 2 Cytochrome c3+ [cytosol]
   Genes: peg.3313 and peg.3316 and peg.3317

604. Thiosulfate-ABC transport, EC 3.6.3.25, 7.3.2.d
   H2O [cytosol] + ATP [cytosol] + H2S2O3 [extracellular] → ADP [cytosol] + Phosphate [cytosol] + H+ [cytosol] + H2S2O3 [cytosol]
   Genes: peg.845 or peg.846

605. Dipeptide transport via ABC system (gly-met), EC 3.6.3.23, 3.A.1.5.-
   H2O [cytosol] + ATP [cytosol] + Gly-Met [extracellular] → ADP [cytosol] + Phosphate [cytosol] + H+ [cytosol] + Gly-Met [cytosol]
   Genes: peg.2006 and peg.2007

606. mRNA synthesis
   0.7706 ATP + 0.9496 GTP + 0.5853 CTP + 0.6331 UTP ⇌ 2.9386 PPi + mRNA  (cytosol)
   Genes: peg.1096 and peg.13 and peg.14 and peg.1620 and peg.1906 and peg.2133 and peg.2550 and peg.2702 and peg.3221 and peg.425 and peg.524

607. (S)-Hydroxyhexanoyl-CoA:NAD+ oxidoreductase, EC 1.1.1.35
   NAD + (S)-Hydroxyhexanoyl-CoA ⇌ NADH + H+ + 3-Oxohexanoyl-CoA  (cytosol)
   Genes: peg.1780 or peg.3762 or peg.585

608. Dipeptide transport via ABC system (ala-his), EC 3.6.3.23, 3.A.1.5.-
   H2O [cytosol] + ATP [cytosol] + Ala-His [extracellular] → ADP [cytosol] + Phosphate [cytosol] + H+ [cytosol] + Ala-His [cytosol]
   Genes: peg.2006 and peg.2007

609. myristoyl-lipoteichoic acid synthesis (n=24), unlinked, D-alanine substituted
   24 ATP + 24 D-Alanine + Myristoyllipoteichoic acid (n=24), linked, unsubstituted → 24 PPi + 24 AMP + 2 H+ + Myristoyllipoteichoic acid (n=24), linked, D-alanine substituted  (cytosol)
   Genes: peg.2639

610. anteisopentadecanoyl-lipoteichoic acid synthesis (n=24), linked, N-acetylglucosamine substituted, EC 2.7.8.-
   24 UDP-N-acetylglucosamine + Anteisopentadecanoyllipoteichoic acid (n=24), linked, unsubstituted ⇌ 24 UDP + Anteisopentadecanoyllipoteichoic acid (n=24), linked, N-acetyl-D-glucosamine  (cytosol)
   Genes: peg.2788

611. (S)-3-Hydroxyhexadecanoyl-CoA hydro-lyase, EC 4.2.1.17
   (S)-3-Hydroxyhexadecanoyl-CoA ⇌ H2O + (2E)-Hexadecenoyl-CoA  (cytosol)
   Genes: peg.1570 or peg.1591 or peg.1828 or peg.2251 or peg.24 or peg.263 or peg.2826 or peg.2892 or peg.2916 or peg.3414 or peg.3461 or peg.3499 or peg.360 or peg.546 or peg.552 or peg.585

612. acyl-CoA dehydrogenase (hexadecanoyl-CoA), EC 1.3.99.3
   NADH + H+ + (2E)-Hexadecenoyl-CoA → NAD + Palmitoyl-CoA  (cytosol)
   Genes: peg.2919 or peg.3484 or peg.3485 or peg.3764 or peg.568

613. Gly-Leu ABC transporters, EC 3.A.1.5.-
   H2O [cytosol] + ATP [cytosol] + Gly-Leu [extracellular] → ADP [cytosol] + Phosphate [cytosol] + Gly-Leu [cytosol]
   Genes: peg.2006 and peg.2007

614. L-Aspartate-ABC transport, EC 3.6.3.21
   H2O [cytosol] + ATP [cytosol] + L-Aspartate [extracellular] → ADP [cytosol] + Phosphate [cytosol] + L-Aspartate [cytosol] + H+ [cytosol]
   Genes: peg.662 and peg.663 and peg.664

615. salicylate,NADH:oxygen oxidoreductase, EC 1.14.13.1
   NADH + O2 + 2 H+ + 3-Methylsalicylate → H2O + NAD + CO2 + 3-Methylcatechol  (cytosol)
   Genes: peg.1713

616. Butanoyl-CoA:oxygen 2-oxidoreductase, EC 1.3.3.6
   FAD + Butyryl-CoA ⇌ Crotonyl-CoA + FADH2  (cytosol)
   Genes: peg.3485

617. Lead (Pb+2) ABC transporter
   H2O [cytosol] + ATP [cytosol] + Pb [cytosol] → ADP [cytosol] + Phosphate [cytosol] + H+ [cytosol] + Pb [extracellular]
   Genes: peg.2403 or peg.2521

618. salicylate,NADH:oxygen oxidoreductase (1-hydroxylating,, EC 1.14.13.1
   NADH + O2 + 2 H+ + SALC → H2O + NAD + CO2 + Catechol  (cytosol)
   Genes: peg.1713

619. Dipeptide transport via ABC system (ala-asp), EC 3.6.3.23, 3.A.1.5.-
   H2O [cytosol] + ATP [cytosol] + ala-L-asp-L [extracellular] → ADP [cytosol] + Phosphate [cytosol] + H+ [cytosol] + ala-L-asp-L [cytosol]
   Genes: peg.2006 and peg.2007

620. isohexadecanoyl-lipoteichoic acid synthesis (n=24), linked, N-acetylglucosamine substituted, EC 2.7.8.-
   24 UDP-N-acetylglucosamine + Isohexadecanoyllipoteichoic acid (n=24), linked, unsubstituted ⇌ 24 UDP + Isohexadecanoyllipoteichoic acid (n=24), linked, N-acetyl-D-glucosamine  (cytosol)
   Genes: peg.2788

621. Glucose dehydrogenase (ubiquinone-8 as acceptor)
   H2O [extracellular] + D-Glucose [extracellular] + Ubiquinone-8 [cytosol] → H+ [extracellular] + GLCN [extracellular] + Ubiquinol-8 [cytosol]
   Genes: peg.3554

622. stearoyl-lipoteichoic acid synthesis (n=24), linked, N-acetylglucosamine substituted, EC 2.7.8.-
   24 UDP-N-acetylglucosamine + Stearoyllipoteichoic acid (n=24), linked, unsubstituted ⇌ 24 UDP + Stearoyllipoteichoic acid (n=24), linked, N-acetyl-D-glucosamine  (cytosol)
   Genes: peg.2788

623. FACOAL160(ISO), EC 6.2.1.3
   ATP + CoA + H+ + fa6 → PPi + AMP + fa6coa  (cytosol)
   Genes: peg.2483 or peg.283 or peg.2865 or peg.3482 or peg.460 or peg.544 or peg.674 or peg.811 or peg.958

624. D-alanine-poly(phosphoribitol) ligase, EC 6.1.1.13
   45 ATP + 45 D-Alanine + Prenol-45n teichoic acid → 45 PPi + 45 AMP + Prenol-45n teichoic acid-alanine substituted  (cytosol)
   Genes: peg.2636 and peg.2637 and peg.2639

625. Gly-Phe ABC transporters, EC 3.A.1.5.-
   H2O [cytosol] + ATP [cytosol] + Gly-Phe [extracellular] → ADP [cytosol] + Phosphate [cytosol] + Gly-Phe [cytosol]
   Genes: peg.2006 and peg.2007

626. isotetradecanoyl-lipoteichoic acid synthesis (n=24), unlinked, D-alanine substituted
   24 ATP + 24 D-Alanine + Isotetradecanoyllipoteichoic acid (n=24), linked, unsubstituted → 24 PPi + 24 AMP + Isotetradecanoyllipoteichoic acid (n=24), linked, D-alanine substituted  (cytosol)
   Genes: peg.2639

627. Urea transport via facilitate diffusion
   Urea [extracellular] ⇌ Urea [cytosol]
   Genes: peg.1328

628. P1,P4-Bis(5'-nucleosyl)-tetraphosphate nucleotidebisphosphohydrolase, EC 3.6.1.41
   H2O + AppppA → 2 ADP  (cytosol)
   Genes: peg.278

629. (S)-3-Hydroxydodecanoyl-CoA hydro-lyase, EC 4.2.1.17
   (S)-3-Hydroxydodecanoyl-CoA ⇌ H2O + (2E)-Dodecenoyl-CoA  (cytosol)
   Genes: peg.1570 or peg.1591 or peg.1828 or peg.2251 or peg.24 or peg.263 or peg.2826 or peg.2892 or peg.2916 or peg.3414 or peg.3461 or peg.3499 or peg.360 or peg.546 or peg.552 or peg.585

630. acyl-CoA dehydrogenase (dodecanoyl-CoA), EC 1.3.99.3
   NADH + H+ + (2E)-Dodecenoyl-CoA → NAD + Lauroyl-CoA  (cytosol)
   Genes: peg.2919 or peg.3484 or peg.3485 or peg.3764 or peg.568

631. Putrescine-ABC transport, EC 3.6.3.31
   H2O [cytosol] + ATP [cytosol] + Putrescine [extracellular] → ADP [cytosol] + Phosphate [cytosol] + H+ [cytosol] + Putrescine [cytosol]
   Genes: peg.2057 and peg.2058 and peg.2059 and peg.2060

632. 2-Phosphonoacetaldehyde phosphonohydrolase, EC 3.11.1.1
   H2O + Phosphonoacetaldehyde → Phosphate + Acetaldehyde  (cytosol)
   Genes: peg.1990

633. Cobalamin uptake in via ABC transport, EC 3.6.3.33
   H2O [cytosol] + ATP [cytosol] + Vitamin B12r [extracellular] → ADP [cytosol] + Phosphate [cytosol] + H+ [cytosol] + Vitamin B12r [cytosol]
   Genes: peg.3178

634. (S)-Hydroxyoctanoyl-CoA hydro-lyase, EC 4.2.1.17
   (S)-Hydroxyoctanoyl-CoA ⇌ H2O + (2E)-Octenoyl-CoA  (cytosol)
   Genes: peg.1570 or peg.1591 or peg.1828 or peg.2251 or peg.24 or peg.263 or peg.2826 or peg.2892 or peg.2916 or peg.3414 or peg.3461 or peg.3499 or peg.360 or peg.546 or peg.552 or peg.585

635. acyl-CoA dehydrogenase (octanoyl-CoA), EC 1.3.99.3
   NADH + H+ + (2E)-Octenoyl-CoA → NAD + Octanoyl-CoA  (cytosol)
   Genes: peg.2919 or peg.3484 or peg.3485 or peg.3764 or peg.568

636. (S)-Dihydroorotate:oxygen oxidoreductase, EC 1.3.3.1
   O2 + S-Dihydroorotate → H2O2 + Orotate  (cytosol)
   Genes: peg.3038

637. (S)-3-Hydroxytetradecanoyl-CoA:NAD+ oxidoreductase, EC 1.1.1.35
   NAD + (S)-3-Hydroxytetradecanoyl-CoA ⇌ NADH + H+ + 3-Oxotetradecanoyl-CoA  (cytosol)
   Genes: peg.1780 or peg.3762 or peg.585

638. Dipeptide transport via ABC system (ala-thr), EC 3.A.1.5.-
   H2O [cytosol] + ATP [cytosol] + ala-L-Thr-L [extracellular] → ADP [cytosol] + Phosphate [cytosol] + H+ [cytosol] + ala-L-Thr-L [cytosol]
   Genes: peg.2006 and peg.2007

639. tricarballylate dehydrogenase
   Ubiquinone-8 + tricarballylate ⇌ cis-Aconitate + Ubiquinol-8  (cytosol)
   Genes: peg.801 and peg.802

640. D-Methionine-ABC transport, EC 7.4.2.j
   H2O [cytosol] + ATP [cytosol] + D-Methionine [extracellular] → ADP [cytosol] + Phosphate [cytosol] + H+ [cytosol] + D-Methionine [cytosol]
   Genes: peg.3030

641. anteisopentadecanoyl-lipoteichoic acid synthesis (n=24), unlinked, D-alanine substituted
   24 ATP + H+ + 24 D-Alanine + Anteisopentadecanoyllipoteichoic acid (n=24), linked, unsubstituted → 24 PPi + 24 AMP + Anteisopentadecanoyllipoteichoic acid (n=24), linked, D-alanine substituted  (cytosol)
   Genes: peg.2639

642. Dipeptide transport via ABC system (gly-pro-L), EC 3.A.1.5.-
   H2O [cytosol] + ATP [cytosol] + gly-pro-L [extracellular] → ADP [cytosol] + Phosphate [cytosol] + H+ [cytosol] + gly-pro-L [cytosol]
   Genes: peg.2006 and peg.2007

643. aminopeptidase, EC 3.4.11.2
   H2O + gly-pro-L → Glycine + H+ + L-Proline  (cytosol)
   Genes: peg.1238 or peg.2104 or peg.2124 or peg.758

644. ITP:cytidine 5'-phosphotransferase, EC 2.7.1.48
   ITP + Cytidine ⇌ CMP + IDP  (cytosol)
   Genes: peg.829

645. L-Glutamate-ABC transport, EC 3.6.3.21
   H2O [cytosol] + ATP [cytosol] + L-Glutamate [extracellular] → ADP [cytosol] + Phosphate [cytosol] + L-Glutamate [cytosol] + H+ [cytosol]
   Genes: peg.662 and peg.663 and peg.664

646. hydrogenase (ubiquinone-8: 2 protons), EC 1.18.99.1
   2 H+ [cytosol] + H2 [cytosol] + Ubiquinone-8 [cytosol] → 2 H+ [extracellular] + Ubiquinol-8 [cytosol]
   Genes: peg.222 or peg.2846

647. Pyrophosphate phosphohydrolase, EC 3.6.1.1
   H2O + PPi → 2 Phosphate + 2 H+  (cytosol)
   Genes: peg.2234

648. isopentadecanoyl-lipoteichoic acid synthesis (n=24), linked, N-acetylglucosamine substituted, EC 2.7.8.-
   24 UDP-N-acetylglucosamine + Isopentadecanoyllipoteichoic acid (n=24), linked, unsubstituted ⇌ 24 UDP + Isopentadecanoyllipoteichoic acid (n=24), linked, N-acetyl-D-glucosamine  (cytosol)
   Genes: peg.2788

649. PIt6, EC 2.A.20.-.-
   Phosphate [cytosol] + H+ [cytosol] → Phosphate [extracellular] + H+ [extracellular]
   Genes: peg.883

650. Taurine-ABC transport, EC 3.6.3.36, 3.A.1.17.-
   H2O [cytosol] + ATP [cytosol] + Taurine [extracellular] → ADP [cytosol] + Phosphate [cytosol] + H+ [cytosol] + Taurine [cytosol]
   Genes: peg.3418 and peg.3419

651. salicylate,NADH:oxygen oxidoreductase, EC 1.14.13.1
   NADH + O2 + 2 H+ + m-Cresotic acid → H2O + NAD + CO2 + 4-Methylcatechol  (cytosol)
   Genes: peg.1713

652. L-Arabitol:NADP+ 1-oxidoreductase, EC 1.1.1.21
   NADP + L-Lyxitol ⇌ NADPH + H+ + L-Arabinose  (cytosol)
   Genes: peg.785

653. Dipeptide transport via ABC system (ala-gln), EC 3.6.3.23, 3.A.1.5.-
   H2O [cytosol] + ATP [cytosol] + Ala-Gln [extracellular] → ADP [cytosol] + Phosphate [cytosol] + H+ [cytosol] + Ala-Gln [cytosol]
   Genes: peg.2006 and peg.2007

654. D-AlanineD-Alanine ligase (ADP-forming), EC 6.3.2.4
   ATP + 2 D-Alanine → ADP + Phosphate + H+ + Ala-Ala  (cytosol)
   Genes: peg.2669

655. UDP-N-acetylmuramoyl-L-alanyl-D-glutamyl-meso-2,6-, EC 6.3.2.10
   ATP + Ala-Ala + UDP-N-acetylmuramoyl-L-alanyl-D-gamma-glutamyl-meso-2-6-diaminopimelate → ADP + Phosphate + H+ + UDP-N-acetylmuramoyl-L-alanyl-D-glutamyl-6-carboxy-L-lysyl-D-alanyl- D-alanine  (cytosol)
   Genes: peg.2675

656. L-Isoleucine-ABC transport, EC 3.6.3.22
   H2O [cytosol] + ATP [cytosol] + L-Isoleucine [extracellular] → ADP [cytosol] + Phosphate [cytosol] + H+ [cytosol] + L-Isoleucine [cytosol]
   Genes: (peg.1119 and peg.1120 and peg.1121 and peg.1122 and peg.1123) or peg.1131 or peg.1451 or peg.1825 or (peg.2420 and peg.2421 and peg.2422 and peg.2423) or peg.2824 or (peg.540 and peg.541) or (peg.954 and peg.955)

657. ATP phosphohydrolase (protein-secreting), EC 3.6.1.3
   H2O + ATP → ADP + Phosphate + H+  (cytosol)
   Genes: none (spontaneous)

658. 2-Oxo-4-methyl-3-carboxypentanoate decarboxylation
   H+ + 2-isopropyl-3-oxosuccinate → CO2 + 4MOP  (cytosol)
   Genes: none (spontaneous)

659. rxn04132
   H2O + 5-Hydroxyisourate → CO2 + (R)-Allantoin  (cytosol)
   Genes: none (spontaneous)

660. rxn04133
   H2O + 5-Hydroxyisourate → CO2 + (S)(+)-Allantoin_C4H6N4O3  (cytosol)
   Genes: none (spontaneous)

661. H2Ot5
   H2O [cytosol] → H2O [extracellular]
   Genes: none (spontaneous)

662. CO2 transport via diffusion
   CO2 [extracellular] ⇌ CO2 [cytosol]
   Genes: none (spontaneous)

663. O2 transport via diffusion
   O2 [extracellular] ⇌ O2 [cytosol]
   Genes: none (spontaneous)

664. L-glutamate 5-semialdehyde dehydratase (spontaneous)
   L-Glutamate5-semialdehyde → H2O + H+ + 1-Pyrroline-5-carboxylate  (cytosol)
   Genes: none (spontaneous)

665. rxn05116
   H+ + 2-Amino-3-oxo-4-phosphonooxybutyrate → CO2 + 3-Amino-2-oxopropyl phosphate  (cytosol)
   Genes: none (spontaneous)

666. rxn03012, EC 3.5.99.-
   L-2-Amino-6-oxopimelate → H2O + H+ + tetrahydrodipicolinate  (cytosol)
   Genes: none (spontaneous)

667. carbamate hydro-lyase, EC 4.2.1.104
   2 H+ + Carbamate ⇌ CO2 + NH3  (cytosol)
   Genes: none (spontaneous)

668. L-2-amino-3-oxobutanoate decarboxylation (spontaneous)
   H+ + L-2-Amino-acetoacetate → CO2 + Aminoacetone  (cytosol)
   Genes: none (spontaneous)

669. rxn04457
   H+ + 5-Hydroxy-2-oxo-4-ureido-2,5-dihydro-1H-imidazole-5-carboxylate → CO2 + (R)-Allantoin  (cytosol)
   Genes: none (spontaneous)

670. rxn04456, EC 4.1.1.-
   H+ + 5-Hydroxy-2-oxo-4-ureido-2,5-dihydro-1H-imidazole-5-carboxylate → CO2 + (S)(+)-Allantoin_C4H6N4O3  (cytosol)
   Genes: none (spontaneous)

671. 2-Aminoadipate 6-semialdehyde, EC 1.4.1.18
   2-Aminoadipate 6-semialdehyde → H2O + H+ + delta1-Piperideine-6-L-carboxylate  (cytosol)
   Genes: none (spontaneous)

672. 6-Amino-2-oxohexanoate cyclation
   2-Oxo-6-aminocaproate → H2O + H+ + delta1-Piperideine-2-carboxylate  (cytosol)
   Genes: none (spontaneous)

673. chlorideion transport out via diffusion
   Cl- [extracellular] ⇌ Cl- [cytosol]
   Genes: UNIVERSAL

674. magnesium transport via ABC system, EC 3.6.3.2, 7.2.2.m
   H2O [cytosol] + ATP [cytosol] + Mg [extracellular] → ADP [cytosol] + Phosphate [cytosol] + H+ [cytosol] + Mg [cytosol]
   Genes: UNIVERSAL

675. Fe3+-ABC transport, EC 3.6.3.30, 7.2.2.e
   H2O [cytosol] + ATP [cytosol] + fe3 [extracellular] → ADP [cytosol] + Phosphate [cytosol] + H+ [cytosol] + fe3 [cytosol]
   Genes: UNIVERSAL

676. Fe(II):oxygen oxidoreductase, EC 1.16.3.1
   O2 + 4 H+ + 4 Fe2+ ⇌ 2 H2O + 4 fe3  (cytosol)
   Genes: peg.1424

677. iron (II) transport via ABC system
   H2O [cytosol] + ATP [cytosol] + Fe2+ [extracellular] → ADP [cytosol] + Phosphate [cytosol] + H+ [cytosol] + Fe2+ [cytosol]
   Genes: UNIVERSAL

678. D-glycero-D-manno-heptose 1,7-bisphosphate phosphatase, EC 3.1.-.-
   H2O + D-Glycero-D-manno-heptose1-7-bisphosphate → Phosphate + H+ + D-Glycero-D-manno-heptose1-phosphate  (cytosol)
   Genes: INITIAL GAP FILLING

679. Endotoxin Synthesis (myristoyl transferase), EC 2.3.1.-
   Lauroyl-KDO2-lipid IV(A) + Myristoyl-ACP → kdo2-lipid a + ACP  (cytosol)
   Genes: INITIAL GAP FILLING

680. heptosyltransferase I (LPS core synthesis), EC 2.4.1.-
   kdo2-lipid a + ADP-L-glycero-D-manno-heptose ⇌ ADP + heptosyl-kdo2-lipidA  (cytosol)
   Genes: peg.76

681. heptosyltransferase II (LPS core synthesis), EC 2.4.1.-
   ADP-L-glycero-D-manno-heptose + heptosyl-kdo2-lipidA ⇌ ADP + heptosyl-heptosyl-kdo2-lipidA  (cytosol)
   Genes: peg.2034

682. LPS heptose kinase I (LPS core synthesis), EC 2.7.-.-
   ATP + heptosyl-heptosyl-kdo2-lipidA ⇌ ADP + phospho-heptosyl-heptosyl-kdo2-lipidA  (cytosol)
   Genes: INITIAL GAP FILLING

683. heptosyltransferase III (LPS core synthesis), EC 2.4.1.-
   ADP-L-glycero-D-manno-heptose + phospho-heptosyl-heptosyl-kdo2-lipidA ⇌ ADP + heptosyl-phospho-heptosyl-heptosyl-kdo2-lipidA  (cytosol)
   Genes: INITIAL GAP FILLING

684. LPS heptose kinase II (LPS core synthesis)
   ATP + heptosyl-phospho-heptosyl-heptosyl-kdo2-lipidA ⇌ ADP + phospho-heptosyl-phospho-heptosyl-heptosyl-kdo2-lipidA  (cytosol)
   Genes: INITIAL GAP FILLING

685. 3-deoxy-D-manno-octulosonic acid transferase III (LPS core biosynthesis)
   CMP-KDO + phospho-heptosyl-phospho-heptosyl-heptosyl-kdo2-lipidA ⇌ CMP + kdo-phospho-heptosyl-phospho-heptosyl-heptosyl-kdo2-lipidA  (cytosol)
   Genes: INITIAL GAP FILLING

686. alpha-D-Glucose 1-phosphate 1,6-phosphomutase, EC 5.4.2.2
   Glucose-1-phosphate ⇌ D-glucose-6-phosphate  (cytosol)
   Genes: GAP FILLING

687. alpha-D-Glucose 6-phosphate ketol-isomerase, EC 5.1.3.15
   D-glucose-6-phosphate ⇌ beta-D-Glucose 6-phosphate  (cytosol)
   Genes: peg.2779

688. glycolaldehyde:NAD+ oxidoreductase, EC 1.2.1.21
   H2O + NAD + Glycolaldehyde ⇌ NADH + 2 H+ + Glycolate  (cytosol)
   Genes: GAP FILLING

689. (S)-2-Hydroxy-acid:oxygen 2-oxidoreductase, EC 1.1.3.15
   O2 + Glycolate → H2O2 + Glyoxalate  (cytosol)
   Genes: peg.2560

690. Protoporphyrinogen-IX:oxygen oxidoreductase, EC 1.3.3.4
   3 O2 + 2 ProtoporphyrinogenIX ⇌ 6 H2O + 2 Protoporphyrin  (cytosol)
   Genes: GAP FILLING

691. pyrimidine phosphatase, EC 3.1.3.-
   H2O + 5-Amino-6--5-phosphoribitylaminouracil → Phosphate + H+ + 4--1-D-Ribitylamino-5-aminouracil  (cytosol)
   Genes: GAP FILLING

692. Manganese-ABC transport, EC 3.6.3.35, 3.A.1.15.-, 7.2.2.c
   H2O [cytosol] + ATP [cytosol] + Mn2+ [extracellular] → ADP [cytosol] + Phosphate [cytosol] + Mn2+ [cytosol] + H+ [cytosol]
   Genes: GAP FILLING

693. Cobalt-ABC transport
   H2O [cytosol] + ATP [cytosol] + Co2+ [extracellular] → ADP [cytosol] + Phosphate [cytosol] + H+ [cytosol] + Co2+ [cytosol]
   Genes: GAP FILLING

694. Thiamine transport in via proton symport
   H+ [extracellular] + Thiamin [extracellular] → H+ [cytosol] + Thiamin [cytosol]
   Genes: GAP FILLING

695. ATP:thiamine phosphotransferase, EC 2.7.1.89
   ATP + Thiamin ⇌ ADP + Thiamine phosphate  (cytosol)
   Genes: GAP FILLING

696. Ca ATPase
   H2O [cytosol] + ATP [cytosol] + 2 Ca2+ [cytosol] ⇌ ADP [cytosol] + Phosphate [cytosol] + 2 Ca2+ [extracellular] + H+ [extracellular]
   Genes: GAP FILLING

697. Copper transport via ABC system
   H2O [cytosol] + ATP [cytosol] + Cu2+ [extracellular] → ADP [cytosol] + Phosphate [cytosol] + Cu2+ [cytosol] + H+ [cytosol]
   Genes: peg.1891 or peg.2403 or peg.2521

698. Copper export via ATPase, EC 3.6.3.-, 3.6.3.4, 3.A.3.-.-
   H2O [cytosol] + ATP [cytosol] + Cu2+ [cytosol] → ADP [cytosol] + Phosphate [cytosol] + Cu2+ [extracellular] + H+ [cytosol]
   Genes: peg.1891 or peg.2403 or peg.2521